A KEGG organism pathway
Organism: Mesorhizobium sp. INR15 (Prokaryotes > Bacteria > Alphaproteobacteria > Hyphomicrobiales)
Projected from a reference pathway through KEGG orthologs, so not all of it need apply to this organism.
Only part of this genome's gene assignments is listed here.

Reaction sequence 1 (genes listed for only part of it)
(1) 2-Oxoglutarate + Enzyme N6-(lipoyl)lysine => [Dihydrolipoyllysine-residue succinyltransferase] S-succinyldihydrolipoyllysine. Reaction R00621 then R03316 or R01700.
(2) [Dihydrolipoyllysine-residue succinyltransferase] S-succinyldihydrolipoyllysine <=> Succinyl-CoA + Enzyme N6-(dihydrolipoyl)lysine. Succinyl-CoA + Enzyme N6-(dihydrolipoyl)lysine <=> CoA + [Dihydrolipoyllysine-residue succinyltransferase] S-succinyldihydrolipoyllysine (R02570, EC 2.3.1.61). Catalysed by 2-oxoglutarate dehydrogenase E2 component (dihydrolipoamide succinyltransferase): odhB (GA829_05610).
(3) Enzyme N6-(dihydrolipoyl)lysine <=> Enzyme N6-(lipoyl)lysine. Reaction R07618.
(4) Succinyl-CoA <=> Succinate. ATP + Succinate + CoA <=> ADP + Orthophosphate + Succinyl-CoA (R00405, EC 6.2.1.5). Catalysed by succinyl-CoA synthetase alpha subunit: sucD (GA829_05600); succinyl-CoA synthetase beta subunit: sucC (GA829_05585).
(5) Succinate <=> Fumarate. Quinone + Succinate <=> Hydroquinone + Fumarate (R02164, EC 1.3.5.1). Catalysed by succinate dehydrogenase iron-sulfur subunit: sdhB (GA829_05755).
(6) Fumarate <=> (S)-Malate. (S)-Malate <=> Fumarate + H2O (R01082, EC 4.2.1.2). Catalysed by fumarate hydratase, class II: fumC (GA829_26200).
(7) (S)-Malate => Oxaloacetate. Reaction R00342 or R00361.

Further reactions
* Pyruvate => Oxaloacetate. ATP + Pyruvate + HCO3- <=> ADP + Orthophosphate + Oxaloacetate (R00344, EC 6.4.1.1). Catalysed by pyruvate carboxylase: pyc (GA829_06945).

Name of this pathway: Citrate cycle (TCA cycle) - Mesorhizobium sp. INR15
KEGG pathway meir00020
Class: Metabolism > Carbohydrate metabolism

The citrate cycle (TCA cycle, Krebs cycle) is an important aerobic pathway for the final steps of the oxidation of carbohydrates and fatty acids. The cycle starts with acetyl-CoA, the activated form of acetate, derived from glycolysis and pyruvate oxidation for carbohydrates and from beta oxidation of fatty acids. The two-carbon acetyl group in acetyl-CoA is transferred to the four-carbon compound of oxaloacetate to form the six-carbon compound of citrate. In a series of reactions two carbons in citrate are oxidized to CO2 and the reaction pathway supplies NADH for use in the oxidative phosphorylation and other metabolic processes. The pathway also supplies important precursor metabolites including 2-oxoglutarate. At the end of the cycle the remaining four-carbon part is transformed back to oxaloacetate. According to the genome sequence data, many organisms seem to lack genes for the full cycle, but contain genes for specific segments.

Modules complete in this genome
* Citrate cycle, second carbon oxidation, 2-oxoglutarate => oxaloacetate (M00011)
